One subsystem of SRR22360836_bin.2 (ParkinsonLab/Chicken_microbiome), a genome-scale metabolic model of an organism or community that the file does not name: 3 reactions and 2 genes.

reaction | equation | compartment | EC | gene rule | PMID
diphosphate phosphohydrolase | H2O + PPi => 2 Phosphate + H+ | cytosol | 3.6.1.1 | k141_62512_17143_16244 | -
Triphosphate phosphohydrolase | H2O + Triphosphate => PPi + Phosphate + H+ | cytosol | 3.6.1.1 | k141_62512_17143_16244 | -
GMP:diphosphate 5-phospho-alpha-D-ribosyltransferase | PRPP + Guanine => PPi + H+ + GMP | cytosol | 2.4.2.22 | k141_57252_15566_14997 | -

Genes: k141_62512_17143_16244, k141_57252_15566_14997

Subsystem: glyphosate degradation III